Blood group biosynthesis in Homo sapiens
Subsystem of Generic genome-scale metabolic model of Homo sapiens (QuantitativeBiology/ai-hackathon-humangem), a genome-scale metabolic model of Homo sapiens. It holds 45 reactions and 20 genes.

reaction | equation | compartment | EC | gene rule | PMID
UDP-GlcNAc:betaGal beta-1,3-N-acetylglucosaminyltransferase (LacCer pool) | LacCer pool + UDP-N-acetylglucosamine -> H+ + lc3Cer + UDP | Golgi apparatus | 2.4.1.206 | B3GNT5 | -
beta-1,3-galactosyltransferase (lc3Cer) | lc3Cer + UDP-galactose -> H+ + lc4Cer + UDP | Golgi apparatus | 2.4.1.- | B3GALT5 | -
type 1 galactoside alpha-(1,2)-fucosyltransferase (GDP-L-fucose) | GDP-L-fucose + lc4Cer -> GDP + H+ + type I H glycolipid | Golgi apparatus | 2.4.1.69 | FUT1 or FUT2 | -
type I H glycolipid to G00042 conversion | type I H glycolipid + UDP-N-acetyl-D-galactosamine -> H+ + type I A glycolipid + UDP | Golgi apparatus | - | ABO | -
3-galactosyl-N-acetylglucosaminide 4-alpha-L-fucosyltransferase (GDP-L-fucose) | GDP-L-fucose + type I A glycolipid -> fucacgalfucgalacglcgalgluside heparan sulfate + GDP + H+ | Golgi apparatus | 2.4.1.65 | FUT5 or FUT6 or FUT3 | -
type I H glycolipid to type I B glycolipid conversion | type I H glycolipid + UDP-galactose -> H+ + type I B glycolipid + UDP | Golgi apparatus | 2.4.1.40 | ABO | -
3-galactosyl-N-acetylglucosaminide 4-alpha-L-fucosyltransferase (GDP-L-fucose) | GDP-L-fucose + type I B glycolipid -> fucgalfucgalacglcgalgluside heparan sulfate + GDP + H+ | Golgi apparatus | 2.4.1.65 | FUT5 or FUT6 or FUT3 | -
3-galactosyl-N-acetylglucosaminide 4-alpha-L-fucosyltransferase (GDP-L-fucose) | GDP-L-fucose + type I H glycolipid -> GDP + H+ + Leb Glycolipid | Golgi apparatus | 2.4.1.65 | FUT3 or FUT5 | 12493760, 1977660, 7721776
N-acetyllactosaminide alpha-2,3-sialyltransferase (CMP-N-acetylneuraminate) | CMP-N-acetylneuraminate + lc4Cer -> acngalacglcgalgluside heparan sulfate + CMP + H+ | Golgi apparatus | 2.4.3.6 | ST3GAL4 or ST3GAL3 | -
fucosyltransferase 3 (Lewis blood group) (acngalacglcgalgluside heparan sulfate) | acngalacglcgalgluside heparan sulfate + GDP-L-fucose -> GDP + H+ + IV3Neu5Ac,III4Fuc-Lc4Cer | Golgi apparatus | 2.4.1.- | FUT3 | -
UDP-GlcNAc:betaGal beta-1,3-N-acetylglucosaminyltransferase (lc3Cer) | lc3Cer + UDP-galactose -> H+ + lactoneotetraosylceramide + UDP | Golgi apparatus | 2.4.1.- | B3GNT3 | -
UDP-GlcNAc:betaGal beta-1,3-N-acetylglucosaminyltransferase (lactoneotetraosylceramide) | lactoneotetraosylceramide + UDP-N-acetylglucosamine -> H+ + nLc5Cer + UDP | Golgi apparatus | 2.4.1.- | B3GNT2 | -
beta-1,4-galactosyltransferase (nLc5Cer) | nLc5Cer + UDP-galactose -> H+ + nLc6Cer + UDP | Golgi apparatus | 2.4.1.- | B4GALT1 or B4GALT2 or B4GALT4 or B4GALT3 | 10072769
type 1 galactoside alpha-(1,2)-fucosyltransferase (GDP-L-fucose) | GDP-L-fucose + nLc6Cer -> GDP + H+ + VI2Fuc-nLc6 | Golgi apparatus | 2.4.1.69 | FUT1 or FUT2 | -
UDP-N-acetyl-D-galactosamine to acgalfucgalacglcgal14acglcgalgluside... conversion | UDP-N-acetyl-D-galactosamine + VI2Fuc-nLc6 -> acgalfucgalacglcgal14acglcgalgluside heparan sulfate + H+ + UDP | Golgi apparatus | 2.4.1.40 | ABO | -
UDP-GlcNAc:betaGal beta-1,3-N-acetylglucosaminyltransferase | acgalfucgalacglcgal14acglcgalgluside heparan sulfate + UDP-galactose -> galacgalfucgalacglcgal14acglcgalgluside heparan sulfate + H+ + UDP | Golgi apparatus | 2.4.1.- | B3GNT3 | -
type 1 galactoside alpha-(1,2)-fucosyltransferase | galacgalfucgalacglcgal14acglcgalgluside heparan sulfate + GDP-L-fucose -> fucgalacgalfucgalacglcgal14acglcgalgluside heparan sulfate + GDP + H+ | Golgi apparatus | 2.4.1.69 | FUT1 or FUT2 | -
fucgalacgalfucgalacglcgal14acglcgalglusi... to type IIIAb conversion | fucgalacgalfucgalacglcgal14acglcgalgluside heparan sulfate + UDP-N-acetyl-D-galactosamine -> H+ + type IIIAb + UDP | Golgi apparatus | 2.4.1.40 | ABO | -
UDP-galactose to galfucgalacglcgal14acglcgalglus... conversion | UDP-galactose + VI2Fuc-nLc6 -> G00083 + H+ + UDP | Golgi apparatus | 2.4.1.40 | ABO | -
fucosyltransferase (GDP-L-fucose) | GDP-L-fucose + VI2Fuc-nLc6 -> fucfucgalacglcgal14acglcgalgluside heparan sulfate + GDP + H+ | Golgi apparatus | 2.4.1.- | FUT9 | -
fucosyltransferase (fucfucgalacglcgal14acglcgalgluside heparan sulfate) | fucfucgalacglcgal14acglcgalgluside heparan sulfate + GDP-L-fucose -> fucfucfucgalacglcgal14acglcgalgluside heparan sulfate + GDP + H+ | Golgi apparatus | 2.4.1.- | FUT9 | -
UDP-GlcNAc:betaGal beta-1,3-N-acetylglucosaminyltransferase (nLc6Cer) | nLc6Cer + UDP-N-acetylglucosamine -> H+ + nLc7Cer + UDP | Golgi apparatus | 2.4.1.149 | B3GNT2 | -
UDP-GlcNAc:betaGal beta-1,3-N-acetylglucosaminyltransferase (nLc7Cer) | nLc7Cer + UDP-galactose -> H+ + nLc8Cer + UDP | Golgi apparatus | 2.4.1.- | B3GNT3 | -
fucosyltransferase (GDP-L-fucose) | GDP-L-fucose + nLc8Cer -> fucgalacglc13galacglcgal14acglcgalgluside heparan sulfate + GDP + H+ | Golgi apparatus | 2.4.1.- | FUT9 | -
fucosyltransferase (fucgalacglc13galacglcgal14acglcgalgluside heparan sulfate) | fucgalacglc13galacglcgal14acglcgalgluside heparan sulfate + GDP-L-fucose -> fucfucgalacglc13galacglcgal14acglcgalgluside heparan sulfate + GDP + H+ | Golgi apparatus | 2.4.1.- | FUT9 | -
fucosyltransferase | fucfucgalacglc13galacglcgal14acglcgalgluside heparan sulfate + GDP-L-fucose -> fucfucfucgalacglc13galacglcgal14acglcgalgluside heparan sulfate + GDP + H+ | Golgi apparatus | 2.4.1.- | FUT9 | -
glucosaminyl (N-acetyl) transferase 2 (I blood group) (nLc6Cer) | nLc6Cer + UDP-N-acetylglucosamine -> G00077 + H+ + UDP | Golgi apparatus | 2.4.1.150 | GCNT2 | -
beta-1,4-galactosyltransferase (G00077) | G00077 + UDP-galactose -> H+ + iso-nLc8Cer + UDP | Golgi apparatus | 2.4.1.- | B4GALT1 or B4GALT2 or B4GALT3 or B4GALT4 | 9405390, 9792633
Galactoside 2-Alpha-L-Fucosyltransferase 1 | 2 GDP-L-fucose + iso-nLc8Cer -> fucfucgalacglcgalacglcgal14acglcgalgluside heparan sulfate + 2 GDP + 2 H+ | Golgi apparatus | 2.4.1.69 | FUT1 | 2118655
ABO, alpha 1-3-N-acetylgalactosaminyltransferase and alpha 1-3-galactosyltransferase | fucfucgalacglcgalacglcgal14acglcgalgluside heparan sulfate + 2 UDP-galactose -> galgalfucfucgalacglcgalacglcgal14acglcgalgluside heparan sulfate + 2 H+ + 2 UDP | Golgi apparatus | 2.4.1.40 | ABO | -
fucosyltransferase (GDP-L-fucose) | GDP-L-fucose + nLc6Cer -> GDP + H+ + V3Fuc-nLc6Cer | Golgi apparatus | 2.4.1.- | FUT9 | -
fucosyltransferase (GDP-L-fucose) | GDP-L-fucose + V3Fuc-nLc6Cer -> fucfuc132galacglcgal14acglcgalgluside heparan sulfate + GDP + H+ | Golgi apparatus | 2.4.1.- | FUT9 | -
fucosyltransferase (GDP-L-fucose) | GDP-L-fucose + nLc6Cer -> GDP + H+ + III3Fuc-nLc6Cer | Golgi apparatus | 2.4.1.- | FUT9 | -
ST3 beta-galactoside alpha-2,3-sialyltransferase (CMP-N-acetylneuraminate) | CMP-N-acetylneuraminate + nLc6Cer -> CMP + H+ + VI3NeuAc-nLc6Cer | Golgi apparatus | 2.4.3.6 | ST3GAL6 | -
type 1 galactoside alpha-(1,2)-fucosyltransferase (GDP-L-fucose) | GDP-L-fucose + lactoneotetraosylceramide -> GDP + H+ + type II H glycolipid | Golgi apparatus | 2.4.1.69 | FUT1 or FUT2 | -
type II H glycolipid to galfuc12gal14acglcgalgluside heparan... conversion | type II H glycolipid + UDP-galactose -> galfuc12gal14acglcgalgluside heparan sulfate + H+ + UDP | Golgi apparatus | 2.4.1.40 | ABO | -
type II H glycolipid to acgalfuc12gal14acglcgalgluside heparan... conversion | type II H glycolipid + UDP-N-acetyl-D-galactosamine -> acgalfuc12gal14acglcgalgluside heparan sulfate + H+ + UDP | Golgi apparatus | 2.4.1.40 | ABO | -
UDP-GlcNAc:betaGal beta-1,3-N-acetylglucosaminyltransferase | acgalfuc12gal14acglcgalgluside heparan sulfate + UDP-galactose -> galacgalfuc12gal14acglcgalgluside heparan sulfate + H+ + UDP | Golgi apparatus | 2.4.1.- | B3GNT3 | -
type 1 galactoside alpha-(1,2)-fucosyltransferase | galacgalfuc12gal14acglcgalgluside heparan sulfate + GDP-L-fucose -> GDP + H+ + type III H glycolipid | Golgi apparatus | 2.4.1.69 | FUT1 or FUT2 | -
G00058 to G00059 conversion | type III H glycolipid + UDP-N-acetyl-D-galactosamine -> H+ + type III A glycolipid + UDP | Golgi apparatus | 2.4.1.40 | ABO | -
alpha-(1,3)-fucosyltransferase (type II H glycolipid) | GDP-L-fucose + type II H glycolipid -> GDP + H+ + Ley Glycolipid | Golgi apparatus | 2.4.1.152 | FUT9 | 10386598
fucosyltransferase (GDP-L-fucose) | GDP-L-fucose + lactoneotetraosylceramide -> GDP + H+ + lacto-N-fucopentaosyl-III-ceramide | Golgi apparatus | 2.4.1.- | FUT9 | -
ST3 beta-galactoside alpha-2,3-sialyltransferase (CMP-N-acetylneuraminate) | CMP-N-acetylneuraminate + lactoneotetraosylceramide -> CMP + H+ + sialyl-3-paragloboside | Golgi apparatus | 2.4.3.6 | ST3GAL6 | -
fucosyltransferase (GDP-L-fucose) | GDP-L-fucose + sialyl-3-paragloboside -> GDP + H+ + IV3NeuAc,III3Fuc-nLc4Cer | Golgi apparatus | 2.4.1.- | FUT9 | -
ST8 alpha-N-acetyl-neuraminide alpha-2,8-sialyltransferase (CMP-N-acetylneuraminate) | CMP-N-acetylneuraminate + sialyl-3-paragloboside -> 3,8-LD1 + CMP + H+ | Golgi apparatus | 2.4.99.- | ST8SIA5 | -